Model Exported from COBRA Toolbox (emilpaulitz/PCM): MetaCyc:inosine-5'-phosphate biosynthesis II
Organism: an organism or community that the file does not name
8 reactions and 5 genes.

- 5-Aminoimidazole ribonucleotide + CO2, carbon dioxide -> H+, proton + 5-amino-1-(5-phosphonato-D-ribosyl)imidazolium-4-carboxylate in the chloroplast. PIMCAR carboxy-lyase (EC 4.1.1.21), encoded by ATYo_0_2G36170. KEGG R04209.
- H+, proton + 5-amino-1-(5-phosphonato-D-ribosyl)imidazolium-4-carboxylate -> 5-Aminoimidazole ribonucleotide + CO2, carbon dioxide in the chloroplast. 1-(5-phospho-D-ribosyl)-5-amino-4-imidazolecarboxylate carboxy-lyase (EC 4.1.1.21), encoded by ATYo_0_2G36170.
- 5-Aminoimidazole ribonucleotide + CO2, carbon dioxide -> H+, proton + 5-amino-1-(5-phosphonato-D-ribosyl)imidazolium-4-carboxylate in the chloroplast. 1-(5-phospho-D-ribosyl)-5-amino-4-imidazolecarboxylate carboxy-lyase (reversible) (EC 4.1.1.21), encoded by ATYo_0_2G36170.
- Adenosine 5-triphosphate + Aspartate + 5-amino-1-(5-phosphonato-D-ribosyl)imidazolium-4-carboxylate -> Adenosine 5-diphosphate + Orthophosphate + 2 H+, proton + (2S)-2-[5-amino-1-(5-O-phosphonato-beta-D-ribosyl)imidazole-4-carboxamido]succinate in the chloroplast. SAICAR synthetase (EC 6.3.2.6), encoded by ATYo_0_3G30290. KEGG R04591.
- (2S)-2-[5-amino-1-(5-O-phosphonato-beta-D-ribosyl)imidazole-4-carboxamido]succinate -> 5-amino-1-(5-phospho-D-ribosyl)imidazole-4-carboxamide + Fumarate in the chloroplast. 1-(5'-phosphoribosyl)-5-amino-4-(N-succinocarboxamide)-imidazole AMP-lyase (EC 4.3.2.2), encoded by ATYo_0_1G41590.
- (2S)-2-[5-amino-1-(5-O-phosphonato-beta-D-ribosyl)imidazole-4-carboxamido]succinate -> 5-amino-1-(5-phospho-D-ribosyl)imidazole-4-carboxamide + Fumarate in the chloroplast. 1-(5'-phosphoribosyl)-5-amino-4-(N-succinocarboxamide)-imidazole AMP-lyase (EC 4.3.2.2), encoded by ATYo_0_4G25990.
- H2O, water + Inosine 5-Monophosphate -> 5-Formamidoimidazole-4-carboxamide ribotide in the chloroplast. IMP 1,2-hydrolase (decyclizing) (EC 3.5.4.10), encoded by ATYo_0_2G33650.
- 5-Formamidoimidazole-4-carboxamide ribotide -> H2O, water + Inosine 5-Monophosphate in the chloroplast. IMP 1,2-hydrolase (decyclizing) (reversible) (EC 3.5.4.10), encoded by ATYo_0_2G33650.